AGORA2 Lachnoclostridium nov ERR2230092: Methionine and cysteine metabolism
Organism: Lachnoclostridium nov ERR2230092
17 reactions and 15 genes.
Reactions are grouped by the subsystem they have in other AGORA2 strains.

1. S-adenosylhomocysteine nucleosidase reversible (AHCYSNS_r), EC 3.2.2.9
   S-Adenosyl-L-homocysteine + H2O ⇌ Adenine + S-Ribosyl-L-homocysteine  (cytoplasm)
   Genes: (ERR2230092.contigs.RAST.CDS.2029 or ERR2230092.contigs.RAST.CDS.1081) and (ERR2230092.contigs.RAST.CDS.2029 or ERR2230092.contigs.RAST.CDS.1081)
   MetaNetX MNXR579

2. S-ribosylhomocysteine cleavage enzyme (RHCCE), EC 4.4.1.21
   S-Ribosyl-L-homocysteine → 4,5-dihydroxy-2,3-pentanedione + L-homocysteine  (cytoplasm)
   Genes: ERR2230092.contigs.RAST.CDS.3892
   MetaNetX MNXR4623

3. O-Acetyl-L-homoserine acetate-lyase (AHSERL3), EC 2.5.1.49
   O-Acetyl-L-homoserine + Reduced thioredoxin + thiosulfate(2-) ⇌ Acetate + H+ + L-homocysteine + Sulfite + Oxidized thioredoxin  (cytoplasm)
   Genes: ERR2230092.contigs.RAST.CDS.1296 or ERR2230092.contigs.RAST.CDS.2172
   MetaNetX MNXR93985

4. cysteine synthase (Thiosulfate) (CYSS3r), EC 2.5.1.47
   O-Acetyl-L-serine + Reduced thioredoxin + thiosulfate(2-) ⇌ Acetate + L-cysteine + H+ + Sulfite + Oxidized thioredoxin  (cytoplasm)
   Genes: ERR2230092.contigs.RAST.CDS.796
   MetaNetX MNXR82091

5. Cysteine Desulfhydrase (CYSDS), EC 4.4.1.1
   L-cysteine + H2O → Hydrogen sulfide + Ammonium + Pyruvate  (cytoplasm)
   Genes: ERR2230092.contigs.RAST.CDS.2084
   MetaNetX MNXR82085

6. O-acetylhomoserine (thiol)-lyase (AHSERL2), EC 2.5.1.49
   O-Acetyl-L-homoserine + Hydrogen sulfide → Acetate + H+ + L-homocysteine  (cytoplasm)
   Genes: ERR2230092.contigs.RAST.CDS.2172 or ERR2230092.contigs.RAST.CDS.1296
   MetaNetX MNXR30666

7. 5-MethyltetrahydrofolateL-homocysteine S-methyltransferase (METSr), EC 2.1.1.13
   5-Methyltetrahydrofolate + L-homocysteine ⇌ H+ + L-methionine + 5,6,7,8-Tetrahydrofolate  (cytoplasm)
   Genes: ERR2230092.contigs.RAST.CDS.3564
   MetaNetX MNXR3495

8. Methionine Adenosyltransferase (METAT), EC 2.5.1.6
   ATP + H2O + L-methionine → S-Adenosyl-L-methionine + phosphate + Diphosphate  (cytoplasm)
   Genes: ERR2230092.contigs.RAST.CDS.3694 or ERR2230092.contigs.RAST.CDS.2255
   Rhea 21083; KEGG R00177; MetaNetX MNXR101407

9. cysteine synthase (CYSS), EC 2.5.1.47
   O-Acetyl-L-serine + Hydrogen sulfide → Acetate + L-cysteine + H+  (cytoplasm)
   Genes: ERR2230092.contigs.RAST.CDS.796
   MetaNetX MNXR30965

10. O-Acetyl-L-homoserine succinate-lyase (adding cysteine) (METB1), EC 2.5.1.48
   O-Acetyl-L-homoserine + L-cysteine → Acetate + L-cystathionine + H+  (cytoplasm)
   Genes: ERR2230092.contigs.RAST.CDS.2085
   MetaNetX MNXR79604

11. cystathionine b-lyase (CYSTL), EC 4.4.1.8
   L-cystathionine + H2O → L-homocysteine + Ammonium + Pyruvate  (cytoplasm)
   Genes: ERR2230092.contigs.RAST.CDS.2084
   MetaNetX MNXR93712

12. O-succinylhomoserine lyase reversible (SHSL1r), EC 4.2.99.9
   L-cysteine + O-Succinyl-L-homoserine ⇌ L-cystathionine + H+ + Succinate  (cytoplasm)
   Genes: ERR2230092.contigs.RAST.CDS.2085
   MetaNetX MNXR15065

13. O-succinylhomoserine lyase (H2S), irreversible (SHSL2), EC 4.2.99.9
   Hydrogen sulfide + O-Succinyl-L-homoserine → H+ + L-homocysteine + Succinate  (cytoplasm)
   Genes: ERR2230092.contigs.RAST.CDS.2172 or ERR2230092.contigs.RAST.CDS.1296
   MetaNetX MNXR32404

14. homoserine O-succinyltransferase (HSST), EC 2.3.1.46
   L-homoserine + Succinyl-CoA → CoA + O-Succinyl-L-homoserine  (cytoplasm)
   Genes: ERR2230092.contigs.RAST.CDS.4019
   MetaNetX MNXR3051

15. O-succinylhomoserine lyase (elimination) (SHSL4)
   H2O + O-Succinyl-L-homoserine → 2-Oxobutanoate + H+ + Ammonium + Succinate  (cytoplasm)
   Genes: ERR2230092.contigs.RAST.CDS.2085

16. Serine acetyltransferase (EC 2.3.1.30) (SERATi)
   Acetyl-CoA + L-serine → O-Acetyl-L-serine + CoA  (cytoplasm)
   Genes: ERR2230092.contigs.RAST.CDS.1475
   MetaNetX MNXR4808

17. L-Serine Ammonia-Lyase Ec:4.3.1.17 (r0060)
   L-serine → Ammonium + Pyruvate  (cytoplasm)
   Genes: ERR2230092.contigs.RAST.CDS.3329 and ERR2230092.contigs.RAST.CDS.3328
   MetaNetX MNXR84190